One subsystem of GCF_022693565.1 (pascalaldo/bigg_models_data), a genome-scale metabolic model of an organism or community that the file does not name: 5 reactions and 11 genes.
The model file names no subsystems; reactions are grouped by the subsystem or pathway that their identifiers have in BiGG, VMH, KEGG or MetaCyc, so a group may be only a fragment of its pathway.

- 2 Acetyl-CoA <=> Acetoacetyl-CoA + CoA in the cytosol. Acetyl-CoA C-acetyltransferase (EC 2.3.1.9), encoded by CLOINNGCF_022693565_19375 or CLOINNGCF_022693565_19380.
- Acetyl-CoA + ATP + Bicarbonate => ADP + H+ + Malonyl CoA + Phosphate in the cytosol. Acetyl-CoA carboxylase (EC 6.4.1.2), encoded by CLOINNGCF_022693565_08000 or CLOINNGCF_022693565_08005 or (CLOINNGCF_022693565_08000 and CLOINNGCF_022693565_08015) or (CLOINNGCF_022693565_08005 and CLOINNGCF_022693565_08015) or (CLOINNGCF_022693565_08010 and CLOINNGCF_022693565_08015) or (CLOINNGCF_022693565_08000 and CLOINNGCF_022693565_08005 and CLOINNGCF_022693565_08010) or (CLOINNGCF_022693565_08000 and CLOINNGCF_022693565_08005 and CLOINNGCF_022693565_08010 and CLOINNGCF_022693565_08015) or (CLOINNGCF_022693565_08000 and CLOINNGCF_022693565_08005 and CLOINNGCF_022693565_08010 and CLOINNGCF_022693565_08905) or (CLOINNGCF_022693565_08005 and CLOINNGCF_022693565_08010 and CLOINNGCF_022693565_08015 and CLOINNGCF_022693565_08905).
- (S)-3-Hydroxybutanoyl-CoA + NAD+ => Acetoacetyl-CoA + H+ + NADH in the cytosol. 3-hydroxyacyl-CoA dehydrogenase (acetoacetyl-CoA) (EC 1.1.1.35), encoded by CLOINNGCF_022693565_19355.
- Butanoyl-CoA + FAD => Crotonoyl-CoA + FADH2 in the cytosol. Acyl-CoA dehydrogenase (butanoyl-CoA) (EC 1.3.3.6, 1.3.8.1, 1.3.8.7, 1.3.99.-, 1.3.99.3), no gene assigned.
- Crotonoyl-CoA + FADH2 => Butanoyl-CoA + FAD in the cytosol. Acyl-CoA dehydrogenase (butanoyl-CoA), encoded by CLOINNGCF_022693565_19360 or CLOINNGCF_022693565_19365 or CLOINNGCF_022693565_19370.

Genes: CLOINNGCF_022693565_19375, CLOINNGCF_022693565_19380, CLOINNGCF_022693565_08000, CLOINNGCF_022693565_08005, CLOINNGCF_022693565_08015, CLOINNGCF_022693565_08010, CLOINNGCF_022693565_08905, CLOINNGCF_022693565_19360, CLOINNGCF_022693565_19365, CLOINNGCF_022693565_19370, CLOINNGCF_022693565_19355

Subsystem: Membrane Lipid Metabolism